Inositol phosphate metabolism in Mycoplasma pneumoniae (strain ATCC 29342 / M129)
Subsystem of Path2Models BMID000000140625, a genome-scale metabolic model of Mycoplasma pneumoniae (strain ATCC 29342 / M129). It holds 1 reaction and 2 genes.
The model assigns no subsystems; reactions are grouped by the KEGG pathway of their KEGG reaction, so a group may be only a fragment of its pathway. Arrows are two-way because the pipeline did not curate directions.

1. D-glyceraldehyde-3-phosphate aldose-ketose-isomerase (MNXR5115_i), EC 5.3.1.1
   glycerone phosphate <=> D-glyceraldehyde 3-phosphate  (intracellular)
   Genes: MPN629 or MetaCyc_GJ6Z_675_MONOMER
   KEGG R01015

Genes: MPN629, MetaCyc_GJ6Z_675_MONOMER